Path2Models BMID000000141989: Chloroalkane and chloroalkene degradation
Organism: Methanosarcina acetivorans (strain ATCC 35395 / DSM 2834 / JCM 12185 / C2A)
8 reactions and 19 genes.
The model assigns no subsystems; reactions are grouped by the KEGG pathway of their KEGG reaction, so a group may be only a fragment of its pathway. Arrows are two-way because the pipeline did not curate directions.

reaction | equation | compartment | EC | gene rule | PMID
reduced ferredoxin:acetylene oxidoreductase (ATP-hydrolysing) | 2 H(+) + reduced ferredoxin + H2O + ATP + acetylene <-> oxidized ferredoxin + ADP + phosphate + ethene | intracellular | 1.18.6.1 | nifH or anfK or anfG or anfD or nifH or vnfD or vnfK or MA_RS08480 or cfbC or nifH or nifD or nifK | -
R05237 | H2O + trans-3-Chloroallyl aldehyde <-> 2 H(+) + 3-chloroacrylate | intracellular | 1.2.1.3 | MA_RS15015 | -
R05238 | H2O + cis-3-Chloroallyl aldehyde <-> 2 H(+) + cis-3-Chloroacrylic acid | intracellular | 1.2.1.3 | MA_RS15015 | -
Chloroacetic acid halidohydrolase | H(+) + glycolate + Cl(-) <-> chloroacetate + H2O | intracellular | 3.8.1.10, 3.8.1.2, 3.8.1.3, 3.8.1.9 | MetaCyc_GI2O_92_MONOMER or MetaCyc_GI2O_1264_MONOMER or MetaCyc_GI2O_3000_MONOMER or MetaCyc_GI2O_3076_MONOMER or MetaCyc_GI2O_3084_MONOMER | -
Chloroacetaldehyde:NAD+ oxidoreductase | 2 H(+) + NADH(2-) + chloroacetate <-> chloroacetaldehyde + H2O + NAD(+) | intracellular | 1.2.1.-, 1.2.1.3 | MA_RS15015 | -
trans-3-Chloro-2-propene-1-ol:NAD+ oxidoreductase | H(+) + NADH(2-) + trans-3-Chloroallyl aldehyde <-> 3-chloroprop-2-en-1-ol + NAD(+) | intracellular | 1.1.1.1 | MA_RS13700 | -
cis-3-chloro-2-propene-1-ol:NAD+ oxidoreductase | H(+) + NADH(2-) + cis-3-Chloroallyl aldehyde <-> cis-3-chloroprop-2-en-1-ol + NAD(+) | intracellular | 1.1.1.1 | MA_RS13700 | -
Formaldehyde:NAD+ oxidoreductase | H2O + formaldehyde + NAD(+) <-> 2 H(+) + NADH(2-) + formate | intracellular | 1.2.1.22, 1.2.1.24, 1.2.1.3, 1.2.1.32, 1.2.1.46, 1.5.1.12 | MA_RS02185 or MetaCyc_GI2O_421_MONOMER | -